Purine and Pyrimidine Biosynthesis in an organism or community that the file does not name
Subsystem of ModelinRefCondition_fmettrna (SystemsBioinformatics/cbmpy), a genome-scale metabolic model of an organism or community that the file does not name. It holds 17 reactions.
The model file names no subsystems; reactions are grouped by the subsystem or pathway that their identifiers have in BiGG, VMH, KEGG or MetaCyc, so a group may be only a fragment of its pathway.

1. CTP synthase (glutamine) (CTPS2), EC 6.3.4.2
   ATP + H2O + L-Glutamine + UTP -> ADP + 2 H+ + Phosphate + L-Glutamate + CTP  (cytosol)

2. aspartate carbamoyltransferase (ASPCT), EC 2.1.3.2
   L-Aspartate + Carbamoyl phosphate -> H+ + Phosphate + N-Carbamoyl-L-aspartate  (cytosol)

3. dihydroorotase (DHORTS), EC 3.5.2.3
   H2O + (S)-Dihydroorotate <-> H+ + N-Carbamoyl-L-aspartate  (cytosol)

4. adenylosuccinate lyase (ADSL2r), EC 4.3.2.2
   (S)-2-[5-Amino-1-(5-phospho-D-ribosyl)imidazole-4-carboxamido]succinate <-> 5-Amino-1-(5-Phospho-D-ribosyl)imidazole-4-carboxamide + Fumarate  (cytosol)

5. phosphoribosylaminoimidazolecarboxamide formyltransferase (AICART), EC 2.1.2.3
   5-Amino-1-(5-Phospho-D-ribosyl)imidazole-4-carboxamide + 10-Formyltetrahydrofolate <-> 5-Formamido-1-(5-phospho-D-ribosyl)imidazole-4-carboxamide + 5,6,7,8-Tetrahydrofolate  (cytosol)

6. IMP cyclohydrolase (IMPC), EC 2.1.2.3, 3.5.4.10
   H2O + IMP <-> 5-Formamido-1-(5-phospho-D-ribosyl)imidazole-4-carboxamide  (cytosol)

7. phosphoribosylglycinamide formyltransferase (GARFT), EC 2.1.2.2
   10-Formyltetrahydrofolate + N1-(5-Phospho-D-ribosyl)glycinamide <-> H+ + 5,6,7,8-Tetrahydrofolate + N2-Formyl-N1-(5-phospho-D-ribosyl)glycinamide  (cytosol)

8. phosphoribosylformylglycinamidine synthase (PRFGS), EC 6.3.5.3
   ATP + H2O + L-Glutamine + N2-Formyl-N1-(5-phospho-D-ribosyl)glycinamide -> ADP + H+ + Phosphate + L-Glutamate + 2-(Formamido)-N1-(5-phospho-D-ribosyl)acetamidine  (cytosol)

9. phosphoribosylaminoimidazole synthase (PRAIS), EC 6.3.3.1
   ATP + 2-(Formamido)-N1-(5-phospho-D-ribosyl)acetamidine -> ADP + 2 H+ + Phosphate + 5-amino-1-(5-phospho-D-ribosyl)imidazole  (cytosol)

10. adenylsuccinate lyase (ADSL1r), EC 4.3.2.2
   N6-(1,2-Dicarboxyethyl)-AMP <-> AMP + Fumarate  (cytosol)

11. IMP dehydrogenase (IMPD), EC 1.1.1.205
   NAD+ + H2O + IMP -> H+ + NADH + Xanthosine 5'-phosphate  (cytosol)

12. GMP synthase (GMPS), EC 6.3.5.2
   ATP + Ammonium + Xanthosine 5'-phosphate -> 2 H+ + Diphosphate + AMP + GMP  (cytosol)

13. GMP synthase (GMPS2), EC 6.3.5.2
   ATP + H2O + L-Glutamine + Xanthosine 5'-phosphate -> 2 H+ + Diphosphate + L-Glutamate + AMP + GMP  (cytosol)

14. adenylosuccinate synthase (ADSS), EC 6.3.4.4
   GTP + L-Aspartate + IMP -> 2 H+ + Phosphate + N6-(1,2-Dicarboxyethyl)-AMP + GDP  (cytosol)

15. orotidine-5'-phosphate decarboxylase (OMPDC), EC 4.1.1.23
   H+ + Orotidine 5'-phosphate -> CO2 + UMP  (cytosol)

16. orotate phosphoribosyltransferase (ORPT), EC 2.4.2.10
   Diphosphate + Orotidine 5'-phosphate <-> 5-Phospho-alpha-D-ribose 1-diphosphate + Orotate  (cytosol)

17. glutamine phosphoribosyldiphosphate amidotransferase (GLUPRT), EC 2.4.2.14
   H2O + L-Glutamine + 5-Phospho-alpha-D-ribose 1-diphosphate -> Diphosphate + L-Glutamate + 5-Phospho-beta-D-ribosylamine  (cytosol)